Arginine and proline metabolism in Halobacteroides halobius DSM 5150
Subsystem of KBase model GCF_000328625.1, a genome-scale metabolic model of Halobacteroides halobius DSM 5150. It holds 14 reactions and 13 genes.
The model file names no subsystems; reactions are grouped by the subsystem or pathway that their identifiers have in BiGG, VMH, KEGG or MetaCyc, so a group may be only a fragment of its pathway.

- 2-Oxoglutarate + N-Acetylornithine <=> L-Glutamate + 2-Acetamido-5-oxopentanoate in the cytosol. N2-Acetyl-L-ornithine:2-oxoglutarate aminotransferase (EC 2.6.1.11), encoded by HALHA_RS07645 and HALHA_RS03710 and HALHA_RS00730.
- ATP + L-Glutamate <=> ADP + L-Glutamyl 5-phosphate in the cytosol. ATP:L-glutamate 5-phosphotransferase (EC 2.7.2.11), encoded by HALHA_RS09670.
- NADPH + H+ + L-Glutamyl 5-phosphate => NADP + Phosphate + L-Glutamate5-semialdehyde in the cytosol. L-glutamate-5-semialdehyde:NADP+ 5-oxidoreductase (phosphorylating) (EC 1.2.1.41), encoded by HALHA_RS09665.
- L-Glutamate5-semialdehyde => H2O + H+ + 1-Pyrroline-5-carboxylate in the cytosol. L-glutamate 5-semialdehyde dehydratase (spontaneous), no gene assigned.
- NADP + L-Proline <=> NADPH + 2 H+ + 1-Pyrroline-5-carboxylate in the cytosol. L-Proline:NADP+ 5-oxidoreductase (EC 1.5.1.2), encoded by HALHA_RS04175.
- NAD + L-Proline <=> NADH + 2 H+ + 1-Pyrroline-5-carboxylate in the cytosol. L-Proline:NAD+ 5-oxidoreductase (EC 1.5.1.2), encoded by HALHA_RS04175.
- Acetyl-CoA + L-Glutamate => CoA + H+ + N-Acetyl-L-glutamate in the cytosol. Acetyl-CoA:L-glutamate N-acetyltransferase (EC 2.3.1.1), encoded by HALHA_RS03700.
- L-Glutamate + N-Acetylornithine <=> Ornithine + N-Acetyl-L-glutamate in the cytosol. N2-Acetyl-L-ornithine:L-glutamate N-acetyltransferase (EC 2.3.1.35), encoded by HALHA_RS03700.
- H2O + N-Acetylornithine <=> Acetate + Ornithine in the cytosol. N2-Acetyl-L-ornithine amidohydrolase (EC 3.5.1.14, 3.5.1.16), encoded by HALHA_RS05115.
- Ornithine + Carbamoylphosphate => Phosphate + H+ + Citrulline in the cytosol. Carbamoyl-phosphate:L-ornithine carbamoyltransferase (EC 2.1.3.3), encoded by HALHA_RS05110 and HALHA_RS04005.
- Ornithine + H+ => CO2 + Putrescine in the cytosol. L-ornithine carboxy-lyase (putrescine-forming) (EC 4.1.1.17), no gene assigned.
- ATP + N-Acetyl-L-glutamate <=> ADP + n-acetylglutamyl-phosphate in the cytosol. ATP:N-acetyl-L-glutamate 5-phosphotransferase (EC 2.7.2.8), encoded by HALHA_RS03705.
- NADPH + H+ + n-acetylglutamyl-phosphate => NADP + Phosphate + 2-Acetamido-5-oxopentanoate in the cytosol. N-acetyl-L-glutamate-5-semialdehyde:NADP+ 5-oxidoreductase (phosphrylating) (EC 1.2.1.38), encoded by HALHA_RS03695.
- H2O + L-Arginine => Ornithine + Urea in the cytosol. L-Arginine amidinohydrolase (EC 3.5.3.1), encoded by HALHA_RS01145.

Genes: HALHA_RS09670, HALHA_RS03700, HALHA_RS07645, HALHA_RS03710, HALHA_RS00730, HALHA_RS03705, HALHA_RS01145, HALHA_RS04175, HALHA_RS05115, HALHA_RS09665, HALHA_RS03695, HALHA_RS05110, HALHA_RS04005